Lactobacillus acetotolerans strain UBA5490 (Tjmoutinho/Lactobacillus), a genome-scale metabolic model of Lactobacillus acetotolerans: subsystems with one or two reactions
The model file names no subsystems; reactions are grouped by the subsystem or pathway that their identifiers have in BiGG, VMH, KEGG or MetaCyc, so a group may be only a fragment of its pathway.

1. ATP:D-fructose-6-phosphate 1-phosphotransferase, EC 2.7.1.11
   ATP + D-fructose-6-phosphate <-> ADP + H+ + D-fructose-1,6-bisphosphate  (cytosol)
   Genes: 1600_._24_._peg_._691 or (1600_._24_._peg_._501 or 1600_._24_._peg_._502)
2. D-fructose-1,6-bisphosphate D-glyceraldehyde-3-phosphate-lyase (glycerone-phosphate-forming), EC 4.1.2.13
   D-fructose-1,6-bisphosphate <-> Glycerone-phosphate + Glyceraldehyde3-phosphate  (cytosol)
   Genes: 1600_._24_._peg_._1305
Subsystem: Methane metabolism

1. diphosphate phosphohydrolase, EC 3.6.1.1
   H2O + PPi -> 2 Phosphate + H+  (cytosol)
   Genes: 1600_._24_._peg_._1219
Subsystem: (aminomethyl)phosphonate degradation

1. D-erythrose 4-phosphate:NAD+ oxidoreductase, EC 1.2.1.72
   H2O + NAD + D-Erythrose4-phosphate -> NADH + 2 H+ + 4-Phosphoerythronate  (cytosol)
   Genes: 1600_._24_._peg_._1346
2. Pyridoxal 5-phosphate synthase
   L-Glutamine + Glyceraldehyde3-phosphate + D-Ribulose5-phosphate -> 3 H2O + Phosphate + Pyridoxal phosphate + L-Glutamate + H+  (cytosol)
Subsystem: Vitamin B6 metabolism

1. N-Acetyl-beta-alanine amidohydrolase, EC 3.5.1.21
   H2O + N-Acetyl-beta-alanine <-> Acetate + beta-Alanine  (cytosol)
   Genes: 1600_._24_._peg_._12
Subsystem: beta-Alanine metabolism

1. galactarate hydro-lyase (5-dehydro-4-deoxy-D-glucarate-forming), EC 4.2.1.42
   D-Mucic acid -> H2O + 5-Dehydro-4-deoxy-D-glucarate  (cytosol)
   Genes: 1600_._24_._peg_._411
2. rxn07493, EC 2.7.7.-, 2.7.7.69
   Phosphate + H+ + GDP-L-galactose <-> GDP + L-Galactose 1-phosphate  (cytosol)
   Genes: 1600_._24_._peg_._146
Subsystem: Ascorbate and aldarate metabolism

1. L-glutamate 5-semialdehyde dehydratase (spontaneous)
   L-Glutamate5-semialdehyde -> H2O + H+ + 1-Pyrroline-5-carboxylate  (cytosol)
Subsystem: Arginine and proline metabolism

1. N-(D-1-carboxyethyl)-beta-alanine:NAD+ oxidoreductase (beta-alanine-forming), EC 1.5.1.26
   H2O + NAD + beta-Alanopine <-> NADH + Pyruvate + H+ + beta-Alanine  (cytosol)
   Genes: 1600_._24_._peg_._1264
Subsystem: pyruvate fermentation to opines

1. Acetyl-CoA:acetyl-CoA C-acetyltransferase, EC 2.3.1.9
   2 Acetyl-CoA <-> CoA + Acetoacetyl-CoA  (cytosol)
   Genes: 1600_._24_._peg_._105 or 1600_._24_._peg_._105
Subsystem: Fatty Acid Degradation

1. UDP-N-acetyl-D-mannosamine:N-acetyl-beta-D-glucosaminyldiphosphoundecaprenol beta-1,4-N-acetylmannosaminyltransferase, EC 2.4.1.187
   UDP-N-acetyl-D-mannosamine + Undecaprenyl diphospho N-acetyl-glucosamine <-> UDP + N-Acetyl-beta-D-mannosaminyl-1,4-N-acetyl-D- glucosaminyldiphosphoundecaprenol  (cytosol)
   Genes: 1600_._24_._peg_._168
Subsystem: poly(ribitol phosphate) wall teichoic acid biosynthesis I (B. subtilis)

1. rxn07312, EC 2.1.1.41
   S-Adenosyl-L-methionine + Cycloartenol <-> S-Adenosyl-homocysteine + H+ + 24-Methylenecycloartanol  (cytosol)
   Genes: 1600_._24_._peg_._1263
2. S-Adenosyl-L-methionine:zymosterol C-methyltransferase, EC 2.1.1.41
   S-Adenosyl-L-methionine + Zymosterol <-> S-Adenosyl-homocysteine + H+ + Fecosterol  (cytosol)
   Genes: 1600_._24_._peg_._1263
Subsystem: Steroid biosynthesis

1. Sphingomyelin cholinephosphohydrolase, EC 3.1.4.12
   H2O + Sphingomyelin <-> H+ + Ceramide + Phosphocholine  (cytosol)
   Genes: 1600_._24_._peg_._688
Subsystem: Sphingolipid metabolism

1. sucrose:sucrose 1'-beta-D-fructosyltransferase, EC 2.4.1.99
   2 Sucrose <-> D-Glucose + 1F-beta-D-Fructosylsucrose  (cytosol)
   Genes: 1600_._24_._peg_._170 or 1600_._24_._peg_._571
Subsystem: fructan biosynthesis

1. glycerol transport in/out via diffusion reversible
   Glycerol [cytosol] <-> Glycerol [extracellular]
   Genes: 1600_._24_._peg_._486
Subsystem: glycerol degradation I

1. ATP:3'-dephospho-CoA 5-triphosphoribosyltransferase, EC 2.4.2.52, 2.7.8.25
   ATP + Dephospho-CoA <-> Adenine + 2'-(5''-triphosphoribosyl)-3'-dephospho-CoA  (cytosol)
   Genes: 1600_._24_._peg_._862
Subsystem: citrate lyase activation

1. ATP:1D-myo-inositol-1,3,4,6-tetrakisphosphate 5-phosphotransferase, EC 2.7.1.140
   ATP + Inositol 1,3,4,6-tetrakisphosphate <-> ADP + Inositol 1,3,4,5,6-pentakisphosphate  (cytosol)
   Genes: 1600_._24_._peg_._157
Subsystem: Inositol phosphate metabolism

1. rxn03762, EC 2.5.1.66
   L-Arginine + Glyceraldehyde3-phosphate <-> Phosphate + H+ + L-N2-(2-Carboxyethyl)arginine  (cytosol)
   Genes: 1600_._24_._peg_._58
Subsystem: Clavulanic acid biosynthesis

1. ATP:riboflavin 5'-phosphotransferase, EC 2.7.1.26
   ATP + Riboflavin <-> ADP + FMN + H+  (cytosol)
   Genes: 1600_._24_._peg_._228 and 1600_._24_._peg_._228
2. ATP:FMN adenylyltransferase, EC 2.7.7.2
   ATP + FMN -> PPi + FAD  (cytosol)
   Genes: 1600_._24_._peg_._228 and 1600_._24_._peg_._228
Subsystem: Riboflavin metabolism

1. Sedoheptulose 1,7-bisphosphate D-glyceraldehyde-3-phosphate-lyase, EC 4.1.2.-, 4.1.2.13
   Sedoheptulose 1,7-bisphosphate <-> Glycerone-phosphate + D-Erythrose4-phosphate  (cytosol)
   Genes: 1600_._24_._peg_._1305
Subsystem: Carbon fixation in photosynthetic organisms

1. acetyl-CoA:acetoacetyl-CoA C-acetyltransferase (thioester-hydrolysing, carboxymethyl-forming), EC 2.3.3.10, 4.1.3.5
   H2O + Acetyl-CoA + Acetoacetyl-CoA -> CoA + H+ + HMG-CoA  (cytosol)
   Genes: 1600_._24_._peg_._103
Subsystem: Synthesis and degradation of ketone bodies

1. rxn07261, EC 2.7.8.1
   CMP + 2 H+ + Plasmenylethanolamine <-> CDPethanolamine + 1-Alkenyl-2-acylglycerol  (cytosol)
   Genes: 1600_._24_._peg_._827
2. CDPethanolamine:1-alkyl-2-acylglycerol ethanolaminephosphotransferase, EC 2.7.8.1
   CDPethanolamine + 1-Alkyl-2-acylglycerol <-> CMP + 2 H+ + 1-Alkyl-2-acylglycerophosphoethanolamine  (cytosol)
   Genes: 1600_._24_._peg_._827
Subsystem: Ether lipid metabolism

1. 6-Amino-2-oxohexanoate cyclation
   2-Oxo-6-aminocaproate -> H2O + H+ + delta1-Piperideine-2-carboxylate  (cytosol)
Subsystem: Lysine degradation

1. acetyl-CoA:phosphate acetyltransferase, EC 2.3.1.8
   Phosphate + Acetyl-CoA <-> CoA + Acetylphosphate  (cytosol)
   Genes: 1600_._24_._peg_._1339
Subsystem: Taurine and hypotaurine metabolism

1. S-Adenosyl-L-methionine:5,7,4'-trihydroxyflavone 4'-O-methyltransferase, EC 2.1.1.75
   S-Adenosyl-L-methionine + Apigenin <-> S-Adenosyl-homocysteine + H+ + Acacetin  (cytosol)
   Genes: 1600_._24_._peg_._247
Subsystem: Flavone and flavonol biosynthesis

1. (R)-Acetoin racemase, EC 5.1.2.4
   ACTN <-> (S)-Acetoin  (cytosol)
   Genes: 1600_._24_._peg_._349
Subsystem: Butanoate metabolism

1. Farnesyl diphosphate:Isopentenyl diphosphate farnesyl cistransferase, EC 2.5.1.-
   Isopentenyldiphosphate + Farnesyldiphosphate -> PPi + H+ + trans,trans,cis-Geranylgeranyl diphosphate  (cytosol)
   Genes: 1600_._24_._peg_._240
Subsystem: rubber biosynthesis

1. nitrite:NADP+ oxidoreductase, EC 1.7.1.2, 1.7.1.3
   H2O + NADP + Nitrite <-> NADPH + H+ + Nitrate  (cytosol)
   Genes: 1600_._24_._peg_._749
Subsystem: Nitrogen metabolism

1. dimethylallyl-diphosphate:leachianone-G 2''-dimethylallyltransferase, EC 2.5.1.71
   DMAPP + Leachianone G <-> PPi + H+ + Sophoraflavanone G  (cytosol)
   Genes: 1600_._24_._peg_._1203
Subsystem: sophoraflavanone G biosynthesis

1. rxn11040, EC 1.1.1.343, 1.1.1.44
   NAD + 6-Phospho-D-gluconate <-> NADH + CO2 + D-Ribulose5-phosphate  (cytosol)
   Genes: 1600_._24_._peg_._536
Subsystem: heterolactic fermentation

1. F(1)-ATPase, EC 3.6.3.14, 7.1.2.2
   ADP [cytosol] + Phosphate [cytosol] + 4 H+ [extracellular] <-> H2O [cytosol] + ATP [cytosol] + 3 H+ [cytosol]
   Genes: 1600_._24_._peg_._854 and 1600_._24_._peg_._855 and 1600_._24_._peg_._856 and 1600_._24_._peg_._857 and 1600_._24_._peg_._858
Subsystem: ATP biosynthesis

1. dichloromethane chloride-lyase (adding H2O; chloride-hydrolysing; formaldehyde-forming), EC 4.5.1.3
   H2O + Dichloromethane <-> Formaldehyde + 2 H+ + 2 Cl-  (cytosol)
   Genes: 1600_._24_._peg_._85
Subsystem: Chloroalkane and chloroalkene degradation

1. alanine racemase, EC 5.1.1.1
   L-Alanine <-> D-Alanine  (cytosol)
   Genes: 1600_._24_._peg_._534 or (1600_._24_._peg_._267 or 1600_._24_._peg_._901)
2. D-AlanineD-Alanine ligase (ADP-forming), EC 6.3.2.4
   ATP + 2 D-Alanine -> ADP + Phosphate + H+ + Ala-Ala  (cytosol)
Subsystem: D-Alanine metabolism

1. CTP:3-deoxy-D-manno-octulosonate cytidylyltransferase, EC 2.7.7.38
   CTP + KDO -> PPi + H+ + CMP-KDO  (cytosol)
   Genes: 1600_._24_._peg_._239
Subsystem: Lipopolysaccharide biosynthesis

1. D-lactate dehydrogenase, EC 1.1.-.-, 1.1.2.4, 1.1.5.-
   D-Lactate + Ubiquinone-8 -> Pyruvate + Ubiquinol-8  (cytosol)
   Genes: 1600_._24_._peg_._443 or 1600_._24_._peg_._588
Subsystem: superpathway of methylglyoxal degradation

1. violaxanthin-neoxanthin isomerase (epoxide-opening), EC 5.3.99.9
   Violaxanthin <-> Neoxanthin  (cytosol)
   Genes: 1600_._24_._peg_._1066 or 1600_._24_._peg_._1369
2. violaxanthin-neoxanthin isomerase (epoxide-opening), EC 5.3.99.9
   9'-cis-Neoxanthin <-> 9-cis-Violaxanthin  (cytosol)
   Genes: 1600_._24_._peg_._1066 or 1600_._24_._peg_._1369
Subsystem: Carotenoid biosynthesis

1. (Z)-phenylacetaldehyde-oxime hydro-lyase, EC 4.99.1.7
   (Z)-Phenylacetaldehyde oxime <-> H2O + Benzyl cyanide  (cytosol)
   Genes: 1600_._24_._peg_._534
Subsystem: Cyanoamino acid metabolism

1. ATP:glycerol 3-phosphotransferase, EC 2.7.1.30
   ATP + Glycerol <-> ADP + H+ + Glycerol-3-phosphate  (cytosol)
   Genes: 1600_._24_._peg_._777
Subsystem: Glycerolipid metabolism

1. CMP-N-acetylneuraminate:alpha-N-acetylneuraminyl-2,3-beta-D-galactoside alpha-2,8-N-acetylneuraminyltransferase, EC 2.4.99.8
   CMP-N-acetylneuraminate + GM3 <-> CMP + H+ + GD3  (cytosol)
   Genes: 1600_._24_._peg_._362
Subsystem: Glycosphingolipid biosynthesis - ganglio series

1. 4-Carboxymuconolactone carboxy-lyase, EC 4.1.1.44
   H+ + 4-Carboxymuconolactone -> CO2 + 3-oxoadipate-enol-lactone  (cytosol)
   Genes: 1600_._24_._peg_._786
2. 4-hydroxybenzoate,NADH:oxygen oxidoreductase (1-hydroxylating, decarboxylating), EC 1.14.13.64
   H2O + NAD + CO2 + Quinol -> NADH + O2 + 2 H+ + 4-Hydroxybenzoate  (cytosol)
Subsystem: Benzoate degradation

1. rxn02604, EC 3.2.1.119
   Mandelonitrile + Vicianose <-> H2O + (R)-Vicianin  (cytosol)
   Genes: 1600_._24_._peg_._1091
Subsystem: vicianin bioactivation

1. 5'-deoxy-5-fluorocytidine aminohydrolase, EC 3.5.4.5
   H2O + H+ + 5'-Deoxy-5-fluorocytidine <-> NH3 + Doxifluridine  (cytosol)
   Genes: 1600_._24_._peg_._365
Subsystem: Drug metabolism - other enzymes

1. methyloxaloacetate carboxy-lyase (2-oxobutanoate-forming), EC 4.1.1.3
   CO2 + 2-Oxobutyrate <-> H+ + Methyloxaloacetate  (cytosol)
   Genes: 1600_._24_._peg_._1014
Subsystem: C5-Branched dibasic acid metabolism

1. 4-Hydroxyphenylpyruvate:oxygen oxidoreductase (decarboxylating), EC 1.2.3.13
   O2 + 2 p-hydroxyphenylpyruvate <-> 2 CO2 + 2 4-Hydroxyphenylacetate  (cytosol)
   Genes: 1600_._24_._peg_._537
Subsystem: Tyrosine metabolism

1. ATP:Sedoheptulose 7-phosphate 1-phosphotransferase, EC 2.7.1.11
   ATP + Sedoheptulose7-phosphate <-> ADP + H+ + Sedoheptulose 1,7-bisphosphate  (cytosol)
   Genes: 1600_._24_._peg_._691 or (1600_._24_._peg_._501 or 1600_._24_._peg_._502)
Subsystem: sedoheptulose bisphosphate bypass

1. D-glucose-6-phosphate:NADP+ 1-oxidoreductase, EC 1.1.1.363, 1.1.1.49
   NADP + D-glucose-6-phosphate <-> NADPH + H+ + 6-phospho-D-glucono-1-5-lactone  (cytosol)
   Genes: 1600_._24_._peg_._602
Subsystem: pentose phosphate pathway (oxidative branch) I

1. 7,8-dihydropteroate:L-glutamate ligase (ADP-forming), EC 6.3.2.12, 6.3.2.17
   ATP + L-Glutamate + Dihydropteroate -> ADP + Phosphate + H+ + Dihydrofolate  (cytosol)
   Genes: 1600_._24_._peg_._839 and 1600_._24_._peg_._839
2. Tetrahydrofolate:L-glutamate gamma-ligase (ADP-forming), EC 6.3.2.17
   ATP + L-Glutamate + Tetrahydrofolate -> ADP + Phosphate + H+ + THF-L-glutamate  (cytosol)
   Genes: 1600_._24_._peg_._839 and 1600_._24_._peg_._839
Subsystem: Folate biosynthesis

1. D-Arabinonate hydro-lyase, EC 4.2.1.5
   D-Arabinonate <-> H2O + 2-Dehydro-3-deoxy-D-xylonate  (cytosol)
   Genes: 1600_._24_._peg_._80 or 1600_._24_._peg_._81
Subsystem: superpathway of pentose and pentitol degradation

1. 1,4-dihydroxy-2-naphthoate octaprenyltransferase, EC 2.5.1.74
   1-4-Dihydroxy-2-naphthoate + Farnesylfarnesylgeraniol -> CO2 + PPi + 2-Demethylmenaquinol 8  (cytosol)
2. S-adenosylmethione:2-demthylmenaquinole methyltransferase (menaquinone 8), EC 2.1.1.163
   S-Adenosyl-L-methionine + 2-Demethylmenaquinol 8 -> S-Adenosyl-homocysteine + H+ + Menaquinol 8  (cytosol)
Subsystem: superpathway of chorismate metabolism

1. 4-methyl-2-oxopentanoate:NAD+ oxidoreductase (CoA-mehtylpropanoylating), EC 1.2.1.25
   NAD + CoA + 4MOP -> NADH + CO2 + Isovaleryl-CoA  (cytosol)
Subsystem: L-leucine degradation I

1. UDP-N-acetyl-D-glucosamine:undecaprenyl-phosphate N-acetyl-D-glucosamine phosphotransferase, EC 2.7.8.33
   UDP-N-acetylglucosamine + Undecaprenylphosphate -> UMP + Undecaprenyl diphospho N-acetyl-glucosamine  (cytosol)
Subsystem: enterobacterial common antigen biosynthesis

1. UDPglucose:D-glucose-6-phosphate 1-alpha-D-glucosyltransferase, EC 2.4.1.15
   UDP + Trehalose 6-phosphate -> UDP-glucose + D-glucose-6-phosphate  (cytosol)
Subsystem: trehalose biosynthesis I

1. (S)-3-methyl-2-oxopentanoate:NAD+ 2-oxidoreductase (CoA-methylbutanoylating), EC 1.2.1.-, 1.2.1.25
   NAD + CoA + 3MOP -> NADH + CO2 + 2-Methylbutyryl-CoA  (cytosol)
Subsystem: L-isoleucine degradation I

1. L-homocysteine hydrogen-sulfide-lyase (deaminating; 2-oxobutanoate-forming), EC 4.4.1.2
   H2O + Homocysteine -> NH3 + H+ + 2-Oxobutyrate + H2S  (cytosol)
Subsystem: Sulfur metabolism